One subsystem of Path2Models BMID000000141645, a genome-scale metabolic model of Lactobacillus casei (strain ATCC 334): 15 reactions and 22 genes.
The model assigns no subsystems; reactions are grouped by the KEGG pathway of their KEGG reaction, so a group may be only a fragment of its pathway. Arrows are two-way because the pipeline did not curate directions.

reaction | equation | compartment | EC | gene rule | PMID
UDP-N-acetylmuramoyl-L-alanyl-D-glutamyl-meso-2,6-diaminoheptanedioate:D-alanyl-D-alanine ligase(ADP-forming) | H(+) + UDP-N-acetylmuramoyl-L-alanyl-D-glutamyl-6-carboxy-L-lysyl-D-alanyl-D-alanine + ADP + phosphate ⇌ UDP-N-acetylmuramoyl-L-alanyl-D-gamma-glutamyl-meso-2,6-diaminoheptanedioate(4-) + ATP + D-alanyl-D-alanine | intracellular | 6.3.2.10, 6.3.2.15 | LSEI_2563 or MetaCyc_GH4S_2560_MONOMER | -
D-alanine:D-alanine ligase (ADP-forming) | H(+) + D-alanyl-D-alanine + ADP + phosphate ⇌ 2 D-alanine zwitterion + ATP | intracellular | 6.3.2.4 | LSEI_0143 or MetaCyc_GH4S_143_MONOMER | -
UDP-N-acetylmuramoyl-L-alanyl-D-glutamyl-L-lysine:alanyl-D-alanine ligase (ADP-forming) | H(+) + ADP + UDP-N-acetyl-alpha-D-muramoyl-L-alanyl-gamma-D-glutamyl-L-lysyl-D-alanyl-D-alanine + phosphate ⇌ ATP + D-alanyl-D-alanine + UDP-N-acetylmuramoyl-L-alanyl-D-gamma-glutamyl-L-lysine(3-) | intracellular | 6.3.2.10 | LSEI_2563 | -
UDP-N-acetylmuramoyl-L-alanyl-D-glutamate:L-lysine gamma-ligase (ADP-forming) | H(+) + ADP + UDP-N-acetylmuramoyl-L-alanyl-D-gamma-glutamyl-L-lysine(3-) + phosphate ⇌ ATP + L-lysinium(1+) + UDP-N-acetylmuramoyl-L-alanyl-D-glutamate(4-) | intracellular | 6.3.2.7 | MetaCyc_GH4S_223_MONOMER | -
UDP-N-acetylmuramoyl-L-alanyl-D-glutamate:(L)-meso-2,6-diaminoheptanedioate gamma-ligase (ADP-forming) | H(+) + UDP-N-acetylmuramoyl-L-alanyl-D-gamma-glutamyl-meso-2,6-diaminoheptanedioate(4-) + ADP + phosphate ⇌ ATP + meso-2,6-diaminopimelic acid dizwitterion + UDP-N-acetylmuramoyl-L-alanyl-D-glutamate(4-) | intracellular | 6.3.2.13 | LSEI_0223 or LSEI_1153 or MetaCyc_GH4S_1152_MONOMER or MetaCyc_GH4S_223_MONOMER | -
UDP-N-acetylmuramoyl-L-alanine:D-glutamate ligase(ADP-forming) | H(+) + ADP + phosphate + UDP-N-acetylmuramoyl-L-alanyl-D-glutamate(4-) ⇌ UDP-N-acetylmuramoyl-L-alaninate(3-) + ATP + D-glutamate | intracellular | 6.3.2.9 | LSEI_1271 or MetaCyc_GH4S_1270_MONOMER | -
UDP-N-acetylmuramate:L-alanine ligase (ADP-forming) | H(+) + UDP-N-acetylmuramoyl-L-alaninate(3-) + ADP + phosphate ⇌ ATP + L-alanine zwitterion + UDP-N-acetyl-alpha-D-muramate | intracellular | 6.3.2.8 | LSEI_1711 or MetaCyc_GH4S_1710_MONOMER | -
UDP-N-acetylmuramate:NADP+ oxidoreductase | H(+) + NADH(2-) + UDP-N-acetyl-3-O-(1-carboxylatovinyl)-alpha-D-glucosamine ⇌ UDP-N-acetyl-alpha-D-muramate + NAD(+) | intracellular | 1.1.1.158 | LSEI_1003 | -
UDP-N-acetylmuramate:NADP+ oxidoreductase | H(+) + UDP-N-acetyl-3-O-(1-carboxylatovinyl)-alpha-D-glucosamine + NADPH ⇌ NADP(+) + UDP-N-acetyl-alpha-D-muramate | intracellular | 1.1.1.158 | LSEI_1003 or MetaCyc_GH4S_1002_MONOMER | -
undecaprenyl-diphosphate phosphohydrolase | H2O + Undecaprenyl diphosphate ⇌ H(+) + ditrans,octacis-undecaprenyl phosphate + phosphate | intracellular | 3.6.1.27 | LSEI_0906 or MetaCyc_GH4S_905_MONOMER | -
UDPMurAc(oyl-L-Ala-D-gamma-Glu-L-Lys-D-Ala-D-Ala):undecaprenyl-phosphate phospho-N-acetylmuramoyl-pentapeptide-transferase | undecaprenyldiphosphonato-N-acetylmuramoyl-L-alanyl-D-gamma-glutamyl-L-lysyl-D-alanyl-D-alanine + UMP(2-) ⇌ UDP-N-acetyl-alpha-D-muramoyl-L-alanyl-gamma-D-glutamyl-L-lysyl-D-alanyl-D-alanine + ditrans,octacis-undecaprenyl phosphate | intracellular | 2.7.8.13 | LSEI_1270 | -
UDP-N-acetylmuramoyl-L-alanyl-gamma-D-glutamyl-meso-2,6-diaminopimeloyl-D-alanyl-D-alanine:undecaprenyl-phosphate phospho-N-acetylmuramoyl-pentapeptide-transferase | UDP-N-acetylmuramoyl-L-alanyl-D-glutamyl-6-carboxy-L-lysyl-D-alanyl-D-alanine + ditrans,octacis-undecaprenyl phosphate ⇌ N-acetylmuramoyl-L-alanyl-D-glutamyl-meso-2,6-diaminopimelyl-D-alanyl-D-alanine-diphosphoundecaprenol + UMP(2-) | intracellular | 2.7.8.13 | LSEI_1270 or MetaCyc_GH4S_1269_MONOMER | -
UDP-N-acetyl-D-glucosamine:undecaprenyl-diphospho-N-acetylmuramoyl-L-alanyl-gamma-D-glutamyl-meso-2,6-diaminopimeloyl-D-alanyl-D-alanine 4-beta-N-acetylglucosaminlytransferase | H(+) + N-acetylmuramoyl-L-alanyl-D-glutamyl-meso-2,6-diaminopimelyl-D-alanyl-D-alanine-diphosphoundecaprenyl-N-acetylglucosamine + UDP ⇌ N-acetylmuramoyl-L-alanyl-D-glutamyl-meso-2,6-diaminopimelyl-D-alanyl-D-alanine-diphosphoundecaprenol + UDP-N-acetyl-alpha-D-glucosamine(2-) | intracellular | 2.4.1.227 | LSEI_1272 or MetaCyc_GH4S_1271_MONOMER | -
Phosphoenolpyruvate:UDP-N-acetyl-D-glucosamine 1-carboxyvinyl-transferase | UDP-N-acetyl-alpha-D-glucosamine(2-) + phosphoenolpyruvate ⇌ UDP-N-acetyl-3-O-(1-carboxylatovinyl)-alpha-D-glucosamine + phosphate | intracellular | 2.5.1.7 | LSEI_2570 or MetaCyc_GH4S_2567_MONOMER | -
UDP-N-acetyl-D-glucosamine:N-acetyl-alpha-D-muramyl(oyl-L-Ala-gamma-D-Glu-L-Lys-D-Ala-D-Ala)-diphosphoundecaprenol 4-beta-N-acetylglucosaminlytransferase | H(+) + undecaprenyldiphosphonato-N-acetyl-(N-acetylglucosaminyl)muramoyl-L-alanyl-gamma-D-glutamyl-L-lysyl-D-alanyl-D-alanine + UDP ⇌ undecaprenyldiphosphonato-N-acetylmuramoyl-L-alanyl-D-gamma-glutamyl-L-lysyl-D-alanyl-D-alanine + UDP-N-acetyl-alpha-D-glucosamine(2-) | intracellular | 2.4.1.227 | LSEI_1272 or MetaCyc_GH4S_1271_MONOMER | -

Genes: LSEI_2563, MetaCyc_GH4S_2560_MONOMER, LSEI_0223, LSEI_1153, MetaCyc_GH4S_1152_MONOMER, MetaCyc_GH4S_223_MONOMER, LSEI_1711, MetaCyc_GH4S_1710_MONOMER, LSEI_1271, MetaCyc_GH4S_1270_MONOMER, LSEI_0143, MetaCyc_GH4S_143_MONOMER, LSEI_2570, MetaCyc_GH4S_2567_MONOMER, LSEI_1003, MetaCyc_GH4S_1002_MONOMER, LSEI_0906, MetaCyc_GH4S_905_MONOMER, LSEI_1272, MetaCyc_GH4S_1271_MONOMER, LSEI_1270, MetaCyc_GH4S_1269_MONOMER

Subsystem: Peptidoglycan biosynthesis